Two-component system - Sphingopyxis sp. PAMC25046
KEGG pathway sphx02020
Organism: Sphingopyxis sp. PAMC25046 (Prokaryotes > Bacteria > Alphaproteobacteria > Sphingopyxis)
Genes are placed on KEGG's reference pathway by orthology. The organism may not use every step.
Only part of this genome's gene assignments is listed here.
Class: Environmental Information Processing > Signal transduction

Interactions and regulation (reference wiring, genes placed by orthology):
  Key: -> activation, -| inhibition, => induced expression, =| repressed expression, --- binding, -+- dissociation, ..> indirect effect, -/- lost interaction, ... state change.
  Orthophosphate is linked to E5675_11545 [phoR] (relation type not given)
  E5675_11545 [phoR] -> phoB (phosphorylation)
  Potassium cation -> E5675_14320 [kdpD]
  E5675_14320 [kdpD] -> E5675_14315 [kdpE] (phosphorylation)
  E5675_14315 [kdpE] => kdpA; kdpB; kdpC
  Nitrogen is linked to E5675_10620 [glnL] and E5675_10630 [ntrY] (relation type not given)
  E5675_10630 [ntrY] -> E5675_10635 [ntrX] (phosphorylation)
  E5675_10620 [glnL] -> E5675_10625 [glnG] (phosphorylation)
  E5675_10625 [glnG] => glnA/E5675_11555 [glnA]/E5675_11565 [glnA]
  Succinate/(S)-Malate/L-Aspartate is linked to E5675_07585 [dctB] (relation type not given)
  E5675_07585 [dctB] -> E5675_07580 [dctD] (phosphorylation)
  E5675_07580 [dctD] => E5675_07590 [dctA]
  E5675_19465 [chvG] -> E5675_19460 [chvI] (phosphorylation)
  E5675_07115 [cheA] -> E5675_07125 [cheY]; cheB (phosphorylation)
  E5675_20380 [divK] -| E5675_07180 [cckA] (indirect effect)
  Oxygen is linked to E5675_00045 [fixL] (relation type not given)
  E5675_00045 [fixL] -> E5675_00050 [fixJ] (phosphorylation)
  E5675_00050 [fixJ] => E5675_04435 [fixK]
  E5675_08500 [regA] => E5675_02925 [CYC]/E5675_14440 [CYC]/E5675_14445 [CYC]; petA; E5675_12190 [CYTB]; ccoN; ccoO; E5675_15240 [ccoQ]; ccoP; E5675_00225 [cydA]; cydB

Genes:
  ccoN (E5675_15250): cytochrome-c oxidase, cbb3-type subunit I [K00404; EC 7.1.1.9]
  ccoO (E5675_15245): cytochrome c oxidase cbb3-type subunit II [K00405]
  ccoP (E5675_15235): cytochrome c oxidase cbb3-type subunit III [K00406]
  E5675_15240: cbb3-type cytochrome c oxidase subunit 3 [K00407]
  petA (E5675_12195): ubiquinol-cytochrome c reductase iron-sulfur subunit [K00411; EC 7.1.1.8]
  E5675_12190: cytochrome b/b6 [K00412]
  E5675_00225: cytochrome ubiquinol oxidase subunit I [K00425; EC 7.1.1.7]
  cydB (E5675_00220): cytochrome d ubiquinol oxidase subunit II [K00426; EC 7.1.1.7]
  E5675_07135: protein-glutamate O-methyltransferase CheR [K00575; EC 2.1.1.80]
  E5675_00375: acetyl-CoA C-acyltransferase [K00626; EC 2.3.1.9]
  E5675_04310: acetyl-CoA acetyltransferase [K00626; EC 2.3.1.9]
  E5675_06855: acetyl-CoA C-acyltransferase [K00626; EC 2.3.1.9]
  E5675_06860: thiolase domain-containing protein [K00626; EC 2.3.1.9]
  E5675_09265: acetyl-CoA C-acyltransferase [K00626; EC 2.3.1.9]
  E5675_10855: acetyl-CoA C-acyltransferase [K00626; EC 2.3.1.9]
  E5675_17555: acetyl-CoA C-acyltransferase [K00626; EC 2.3.1.9]
  E5675_18655: acetyl-CoA C-acyltransferase [K00626; EC 2.3.1.9]
  E5675_20645: [protein-PII] uridylyltransferase [K00990; EC 2.7.7.59]
  E5675_03490: alkaline phosphatase [K01113; EC 3.1.3.1]
  E5675_09840: alkaline phosphatase [K01113; EC 3.1.3.1]
  E5675_16060: alkaline phosphatase [K01113; EC 3.1.3.1]
  E5675_17855: alkaline phosphatase [K01113; EC 3.1.3.1]
  E5675_20245: glutaminase [K01425; EC 3.5.1.2]
  E5675_02505: class A beta-lactamase-related serine hydrolase [K01467; EC 3.5.2.6]
  kdpA (E5675_14335): potassium-transporting ATPase potassium-binding subunit [K01546]
  kdpB (E5675_14330): potassium-transporting ATPase subunit KdpB [K01547; EC 7.2.2.6]
  kdpC (E5675_14325): potassium-transporting ATPase KdpC subunit [K01548]
  E5675_10310: CoA ester lyase [K01644; EC 4.1.3.34]
  E5675_10060: UDP-N-acetylglucosamine 2-epimerase (non-hydrolyzing) [K01791; EC 5.1.3.14]
  glnA (E5675_02980): type I glutamate--ammonia ligase [K01915; EC 6.3.1.2]
  E5675_11555: glutamine synthetase [K01915; EC 6.3.1.2]
  E5675_11565: glutamine synthetase [K01915; EC 6.3.1.2]
  E5675_05025: polysaccharide export protein [K01991]
  E5675_06415: polysaccharide export protein [K01991]
  E5675_10080: polysaccharide export protein [K01991]
  E5675_12785: phosphate ABC transporter substrate-binding protein [K02040]
  E5675_17455: heme A synthase [K02259; EC 1.17.99.9]
  cpaB (E5675_11505): pilus assembly protein CpaB [K02279]
  E5675_20155: CpaF family protein [K02283; EC 7.4.2.8]
  dnaA (E5675_02400): chromosomal replication initiator protein [K02313]
  flgM (E5675_00455): negative regulator of flagellin synthesis FlgM [K02398]
  wecC (E5675_10055): UDP-N-acetyl-D-mannosamine dehydrogenase [K02472; EC 1.1.1.336]
  motA (E5675_00520): flagellar motor stator protein MotA [K02556]
  rpoN (E5675_20430): RNA polymerase sigma-54 factor [K03092]
  E5675_07115: chemotaxis protein CheA [K03407; EC 2.7.13.3]
  cheB (E5675_07130): chemotaxis-specific protein-glutamate methyltransferase CheB [K03412; EC 3.1.1.61, 3.5.1.44]
  E5675_07125: response regulator [K03413]
  E5675_02725: PDZ domain-containing protein [K04771; EC 3.4.21.107]
  E5675_15180: DUF4880 domain-containing protein [K07165]
  E5675_17870: DUF4880 domain-containing protein [K07165]
  E5675_00185: fimbrial biogenesis outer membrane usher protein [K07347]
  E5675_17065: hypothetical protein [K07347]
  E5675_11545: two-component sensor histidine kinase [K07636; EC 2.7.13.3]
  E5675_14320: sensor histidine kinase KdpD [K07646; EC 2.7.13.3]
  phoB (E5675_12810): phosphate regulon transcriptional regulatory protein PhoB [K07657]
  E5675_14315: response regulator [K07667]
  E5675_10620: PAS domain-containing protein [K07708; EC 2.7.13.3]
  E5675_10625: sigma-54-dependent Fis family transcriptional regulator [K07712]
  E5675_01520: efflux RND transporter permease subunit [K07787]
  E5675_01530: TolC family protein [K07796]
  E5675_01525: efflux RND transporter periplasmic adaptor subunit [K07798]
  E5675_12730: response regulator transcription factor [K08083]
  E5675_02925: c-type cytochrome [K08738]
  E5675_14440: cytochrome c family protein [K08738]
  E5675_14445: cytochrome c family protein [K08738]
  E5675_07585: sensor histidine kinase [K10125; EC 2.7.13.3]
  E5675_07580: sigma-54-dependent Fis family transcriptional regulator [K10126]
  E5675_11265: Crp/Fnr family transcriptional regulator [K10914]
  E5675_07590: dicarboxylate/amino acid:cation symporter [K11103]
  E5675_20380: response regulator [K11443]
  E5675_02620: hypothetical protein [K12340]
  E5675_03385: response regulator transcription factor [K13584]
  E5675_07180: response regulator [K13587; EC 2.7.13.3]
  E5675_12140: response regulator [K13589]
  E5675_10630: HAMP domain-containing protein [K13598; EC 2.7.13.3]
  E5675_10635: sigma-54-dependent Fis family transcriptional regulator [K13599]
  E5675_19465: HAMP domain-containing protein [K14980; EC 2.7.13.3]
  E5675_19460: response regulator transcription factor [K14981]
  E5675_00045: PAS domain-containing sensor histidine kinase [K14986; EC 2.7.13.3]
  E5675_00050: response regulator [K14987]
  E5675_08500: response regulator transcription factor [K15012]
  E5675_04435: cyclic nucleotide-binding domain-containing protein [K15861]
  E5675_05010: vancomycin resistance protein VanJ [K18353]
  E5675_13150: hypothetical protein [K19611]
  E5675_03545: low molecular weight phosphotyrosine protein phosphatase [K25307; EC 3.1.3.48]
